Plant polysaccharide degradation in Lactobacillus reuteri CF48 3A
Subsystem of AGORA2 Lactobacillus reuteri CF48 3A, a genome-scale metabolic model of Lactobacillus reuteri CF48 3A, version 2.01. It holds 4 reactions and 2 genes.
Reactions are grouped by the subsystem they have in other AGORA2 strains.

1. a-galactosidase (melibiose), EC 3.2.1.22
   Water + Melibiose → D-Galactose + D-glucose  (cytoplasm)
   Genes: 525341.3.peg.1620

2. a-galactosidase (stachyose), EC 3.2.1.22
   Water + Stachyose ⇌ D-Galactose + Raffinose  (cytoplasm)
   Genes: 525341.3.peg.1620

3. Raffinose galactohydrolase, EC 3.2.1.22
   Water + Raffinose → D-Galactose + Sucrose  (cytoplasm)
   Genes: 525341.3.peg.1620

4. sucrose hydrolyzing enzyme, EC 3.2.1.26
   Water + Sucrose → D-Fructose + D-glucose  (cytoplasm)
   Genes: 525341.3.peg.286

Genes: 525341.3.peg.1620, 525341.3.peg.286